filtered-Reactions.tbl (DriesClose/Validation-PaRMMoSaHN): phosphatidylethanolamine biosynthesis I
Organism: an organism or community that the file does not name
17 reactions and 1 gene.

reaction | equation | compartment | EC | gene rule | PMID
Phsophatidyl-L-serine carboxy-lyase | H+ + ps_BS => CO2 + Phosphatidylethanolamine | cytosol | 4.1.1.65 | KMAKEL_01335 | -
Phosphatidylserine decarboxylase (n-C12:0) | 2 H+ + phosphatidylserine didodecanoyl => CO2 + phosphatidylethanolamine didodecanoyl | cytosol | 4.1.1.65 | KMAKEL_01335 | -
Phosphatidylserine decarboxylase (n-C14:0) | 2 H+ + phosphatidylserine ditetradecanoyl => CO2 + phosphatidylethanolamine ditetradecanoyl | cytosol | 4.1.1.65 | KMAKEL_01335 | -
Phosphatidylserine decarboxylase (n-C14:1) | 2 H+ + phosphatidylserine ditetradec-7-enoyl => CO2 + phosphatidylethanolamine ditetradec-7-enoyl | cytosol | 4.1.1.65 | KMAKEL_01335 | -
Phosphatidylserine decarboxylase (n-C16:0) | 2 H+ + phosphatidylserine dihexadecanoyl => CO2 + phosphatidylethanolamine dihexadecanoyl | cytosol | 4.1.1.65 | KMAKEL_01335 | -
Phosphatidylserine decarboxylase (n-C16:1) | 2 H+ + phosphatidylserine dihexadec-9-enoyl => CO2 + phosphatidylethanolamine dihexadec-9enoyl | cytosol | 4.1.1.65 | KMAKEL_01335 | -
Phosphatidylserine decarboxylase (n-C18:0) | 2 H+ + phosphatidylserine dioctadecanoyl => CO2 + phosphatidylethanolamine dioctadecanoyl | cytosol | 4.1.1.65 | KMAKEL_01335 | -
Phosphatidylserine decarboxylase (n-C18:1) | 2 H+ + phosphatidylserine dioctadec-11-enoyl => CO2 + phosphatidylethanolamine dioctadec-11-enoyl | cytosol | 4.1.1.65 | KMAKEL_01335 | -
Phosphatidylserine decarboxylase (Ecoli) | H+ + phosphatidylserine (Ecoli) => CO2 + Phosphatidylethanolamine (Ecoli) | cytosol | 4.1.1.65 | KMAKEL_01335 | -
isoheptadecanoyl-phosphatidylserine decarboxylase | 2 H+ + Diisoheptadecanoylphosphatidylserine <=> CO2 + Diisoheptadecanoylphosphatidylethanolamine | cytosol | 4.1.1.65 | KMAKEL_01335 | -
anteisoheptadecanoyl-phosphatidylserine decarboxylase | 2 H+ + Dianteisoheptadecanoylphosphatidylserine <=> CO2 + Dianteisoheptadecanoylphosphatidylethanolamine | cytosol | 4.1.1.65 | KMAKEL_01335 | -
isotetradecanoyl-phosphatidylserine decarboxylase | 2 H+ + Diisotetradecanoylphosphatidylserine <=> CO2 + Diisotetradecanoylphosphatidylethanolamine | cytosol | 4.1.1.65 | KMAKEL_01335 | -
isopentadecanoyl-phosphatidylserine decarboxylase | 2 H+ + Diisopentadecanoylphosphatidylserine <=> CO2 + Diisopentadecanoylphosphatidylethanolamine | cytosol | 4.1.1.65 | KMAKEL_01335 | -
anteisopentadecanoyl-phosphatidylserine decarboxylase | 2 H+ + Dianteisopentadecanoylphosphatidylserine <=> CO2 + Dianteisopentadecanoylphosphatidylethanolamine | cytosol | 4.1.1.65 | KMAKEL_01335 | -
isohexadecanoyl-phosphatidylserine decarboxylase | 2 H+ + Diisohexadecanoylphosphatidylserine <=> CO2 + Diisohexadecanoylphosphatidylethanolamine | cytosol | 4.1.1.65 | KMAKEL_01335 | -
archaetidylserine decarboxylase | H+ + 2,3-O-phytanyl-sn-glycero-1-phosphoserine => CO2 + 2,3-O-phytanyl-sn-glycero-1-phosphoethanolamine | cytosol | 4.1.1.65 | KMAKEL_01335 | -
hydroxyarchaetidylserine decarboxylase | H+ + 2-O-(3’-hydroxy)phytanyl-3-O-phytanyl-sn-glycero-l-phosphoserine => CO2 + 2-O-(3’-hydroxy)phytanyl-3-O-phytanyl-sn-glycero-l-phosphoethanolamine | cytosol | 4.1.1.65 | KMAKEL_01335 | -